SRR9206107.asm1 (Gibbons-Lab/2021_microbiome_course_data): Fructose and mannose metabolism
Organism: an organism or community that the file does not name
6 reactions and 8 genes.
The model file names no subsystems; reactions are grouped by the subsystem or pathway that their identifiers have in BiGG, VMH, KEGG or MetaCyc, so a group may be only a fragment of its pathway.

- CTP + D-Fructose 6-phosphate → CDP + D-Fructose 1,6-bisphosphate + H+ in the cytosol. CD6P, encoded by k141_7_108.
- D-Fructose 1-phosphate ⇌ Dihydroxyacetone phosphate + D-Glyceraldehyde in the cytosol. D Fructose 1 phosphate D glyceraldehyde 3 phosphate lyase (EC 4.1.2.13), encoded by k141_90_42.
- D-Fructose 6-phosphate + ITP → D-Fructose 1,6-bisphosphate + H+ + IDP in the cytosol. ID6P, encoded by k141_7_108.
- GTP + H+ + D-Mannose 1-phosphate → GDP-D-mannose + Diphosphate in the cytosol. Mannose 1 phosphate guanylyltransferase (EC 2.7.7.13), encoded by k141_15_35 or k141_23_73 or k141_7_185 or k141_86_162.
- NAD+ + D-Sorbitol → D-Fructose + H+ + NADH in the cytosol. D sorbitol dehydrogenase  D fructose producing (EC 1.1.1.14, 1.1.1.15), encoded by k141_86_61 or k141_89_80.
- D-Fructose 6-phosphate + UTP → D-Fructose 1,6-bisphosphate + H+ + UDP in the cytosol. UTP:D-fructose-6-phosphate 1-phosphotransferase EC:2.7.1.11, encoded by k141_7_108.

Genes: k141_7_108, k141_90_42, k141_15_35, k141_23_73, k141_7_185, k141_86_162, k141_86_61, k141_89_80